Organism: Prevotella bryantii C21a
Category: Metabolite Pathway / Metabolic
Propagated by homology from SMP0002055

## Description
This pathway demonstrate the biosynthesis of thiazole moiety in E.coli K-12 strain and Salmonella enterica serovar Typhimurium. L-Tyrosine is generated from tyrosine biosynthesis. With S-Adenosylmethionine and NADPH, L-Tyrosine can be catalyzed into four different small molecules: 4-methylcatechol, dehydroglycine, 5'-deoxyadenosine and L-methionine as well as NADP by dehydroglycine synthase (encoded by thiH gene). Meanwhile, 1-deoxyxylulose-5-phosphate synthase (encoded by dxs gene) catalyzes pyruvic acid and D-Glyceraldehyde 3-phosphate into 1-Deoxy-D-xylulose 5-phosphate. The final reaction of the pathway is facilitated by thiazole synthase (encoded by thiG and thiH), which require a thiocarboxy-[ThiS-Protein], 1-deoxy-D-xylulose 5-phosphate and 2-iminoacetate to form 2-((2R,5Z)-2-Carboxy-4-methylthiazol-5(2H)-ylidene)ethyl phosphate for Thiamin Diphosphate Biosynthesis, as well as a ThiS sulfur-carrier protein and water.

Pathway: Thiazole Biosynthesis I (SMP0470862)